Pathway: Nicotinate and nicotinamide metabolism - Winogradskyella sp. J14-2
KEGG pathway wij00760
Organism: Winogradskyella sp. J14-2 (Prokaryotes > Bacteria > Bacteroidota > Winogradskyella)
Derived from the reference map by orthology, which does not show that the pathway is active here.
Class: Metabolism > Metabolism of cofactors and vitamins

NAD biosynthesis, aspartate => quinolinate => NAD (module M00115, partly present):
1. L-Aspartate => Iminoaspartate. Reaction R00481 or R07410 or R07407. No gene is listed for this step.
2. Iminoaspartate => Quinolinate. Reaction R04292. No gene is listed for this step.
3. Quinolinate => Nicotinate D-ribonucleotide. Nicotinate D-ribonucleotide + Diphosphate + CO2 <=> Quinolinate + 5-Phospho-alpha-D-ribose 1-diphosphate (R03348, EC 2.4.2.19). Catalysed by nicotinate-nucleotide pyrophosphorylase (carboxylating): BWZ20_14260.
4. Nicotinate D-ribonucleotide <=> Deamino-NAD+. ATP + Nicotinate D-ribonucleotide <=> Diphosphate + Deamino-NAD+ (R03005, EC 2.7.7.18). Catalysed by nicotinate-nucleotide adenylyltransferase: BWZ20_09985.
5. Deamino-NAD+ => NAD+. ATP + Deamino-NAD+ + Ammonia <=> AMP + Diphosphate + NAD+ (R00189, EC 6.3.1.5). Catalysed by NAD+ synthase: BWZ20_11400.

Further reactions:
Succinate semialdehyde => Succinate. Succinate semialdehyde + NAD+ + H2O <=> Succinate + NADH + H+ (R00713, EC 1.2.1.16). Catalysed by succinate-semialdehyde dehydrogenase / glutarate-semialdehyde dehydrogenase: BWZ20_05245.
Succinate semialdehyde => Succinate. Succinate semialdehyde + NADP+ + H2O <=> Succinate + NADPH + H+ (R00714, EC 1.2.1.16, 1.2.1.79). Catalysed by succinate-semialdehyde dehydrogenase / glutarate-semialdehyde dehydrogenase: BWZ20_05245.
Nicotinate D-ribonucleotide => Nicotinate D-ribonucleoside. Nicotinate D-ribonucleotide + H2O <=> Nicotinate D-ribonucleoside + Orthophosphate (R03346, EC 3.1.3.5). Catalysed by 5'-nucleotidase: BWZ20_03655; 5'/3'-nucleotidase: BWZ20_06505.
Nicotinate D-ribonucleoside <=> Nicotinate. Nicotinate D-ribonucleoside + Orthophosphate <=> Nicotinate + alpha-D-Ribose 1-phosphate + H+ (R02295, EC 2.4.2.1). Catalysed by purine-nucleoside phosphorylase: BWZ20_06680; purine-nucleoside phosphorylase: BWZ20_03460.
Nicotinamide D-ribonucleotide <=> NAD+. ATP + Nicotinamide D-ribonucleotide <=> Diphosphate + NAD+ (R00137, EC 2.7.7.18). Catalysed by nicotinate-nucleotide adenylyltransferase: BWZ20_09985.
NAD+ => NADP+. ATP + NAD+ <=> ADP + NADP+ (R00104, EC 2.7.1.23). Catalysed by NAD+ kinase: BWZ20_10865.
NAD+ => Nicotinamide. NAD+ + Histone N6-acetyl-L-lysine + H2O <=> Nicotinamide + Histone-L-lysine + O-Acetyl-ADP-ribose + H+ (R10633, EC 2.3.1.286). Catalysed by NAD-dependent protein deacetylase/lipoamidase: BWZ20_14220.
NAD+ => Nicotinamide. NAD+ + Protein N6-acetyl-L-lysine + H2O <=> Nicotinamide + Protein lysine + O-Acetyl-ADP-ribose + H+ (R10634, EC 2.3.1.286). Catalysed by NAD-dependent protein deacetylase/lipoamidase: BWZ20_14220.
Nicotinamide D-ribonucleotide => Nicotinamide-beta-riboside. Nicotinamide D-ribonucleotide + H2O <=> Nicotinamide-beta-riboside + Orthophosphate (R02323, EC 3.1.3.5). Catalysed by 5'-nucleotidase: BWZ20_03655; 5'/3'-nucleotidase: BWZ20_06505.
Nicotinamide-beta-riboside <=> Nicotinamide. Nicotinamide-beta-riboside + Orthophosphate <=> Nicotinamide + alpha-D-Ribose 1-phosphate (R02294, EC 2.4.2.1). Catalysed by purine-nucleoside phosphorylase: BWZ20_06680; purine-nucleoside phosphorylase: BWZ20_03460.
